One subsystem of iEcSMS35_1347 (pascalaldo/bigg_models_data), a genome-scale metabolic model of an organism or community that the file does not name: 8 reactions and 10 genes.

- Isocitrate -> Glyoxylate + Succinate in the cytosol. Isocitrate lyase (EC 4.1.3.1), encoded by EcSMS35_4469.
- Glyoxylate + Acetyl-CoA + H2O -> CoA + L-Malate + H+ in the cytosol. malate synthase (EC 2.3.3.9), encoded by EcSMS35_4468 or EcSMS35_3253.
- NAD+ + L-Malate -> Pyruvate + CO2 + NADH in the cytosol. malic enzyme (NAD) (EC 1.1.1.38, 1.1.1.39), encoded by EcSMS35_1695.
- L-Malate + NADP+ -> Pyruvate + CO2 + NADPH in the cytosol. malic enzyme (NADP) (EC 1.1.1.40), encoded by EcSMS35_2609.
- Diphosphate + H2O -> 2 Phosphate + H+ in the cytosol. inorganic diphosphatase (EC 3.6.1.1), encoded by EcSMS35_2869 or EcSMS35_4704 or EcSMS35_2650.
- Inorganic triphosphate + H2O -> Diphosphate + Phosphate + H+ in the cytosol. inorganic triphosphatase (EC 3.6.1.25), encoded by EcSMS35_2650 or EcSMS35_2869.
- CO2 + Phosphoenolpyruvate + H2O -> Phosphate + Oxaloacetate + H+ in the cytosol. phosphoenolpyruvate carboxylase (EC 4.1.1.31), encoded by EcSMS35_4403.
- ATP + Oxaloacetate -> ADP + Phosphoenolpyruvate + CO2 in the cytosol. phosphoenolpyruvate carboxykinase (EC 4.1.1.49), encoded by EcSMS35_3682.

Subsystem: Anaplerotic Reactions